One subsystem of 237258.0 (lanl/friendlyNets), a genome-scale metabolic model of Cloacibacterium normanense: 19 reactions and 16 genes.
The model file names no subsystems; reactions are grouped by the subsystem or pathway that their identifiers have in BiGG, VMH, KEGG or MetaCyc, so a group may be only a fragment of its pathway.

reaction | equation | compartment | EC | gene rule | PMID
(2S,3S)-3-hydroxy-2-methylbutanoyl-CoA:NAD+ oxidoreductase | 2-methyl-3-hydroxy-butyryl-CoA + NAD ⇌ 2-Methylacetoacetyl-CoA + NADH + H+ | cytosol | 1.1.1.178, 1.1.1.35 | EB819_RS09415 | -
acetyl-CoA:propanoyl-CoA 2-C-acetyltransferase | Acetyl-CoA + Propionyl-CoA ⇌ CoA + 2-Methylacetoacetyl-CoA | cytosol | 2.3.1.16, 2.3.1.9 | EB819_RS04935 or pcaF | -
2-methylpropanoyl-CoA:enzyme N6-(dihydrolipoyl)lysine S-(2-methylpropanoyl)transferase | Dihydrolipoamide + Isobutyryl-CoA ⇌ CoA + S-(2-Methylpropionyl)-dihydrolipoamide | cytosol | 2.3.1.168 | EB819_RS05120 or EB819_RS06360 | -
rxn07431 | Lipoamide + 2-Methyl-1-hydroxypropyl-TPP ⇌ TPP + S-(2-Methylpropionyl)-dihydrolipoamide | cytosol | 1.2.4.4 | (EB819_RS06615 or EB819_RS05355) and (EB819_RS06615 or EB819_RS05355) | -
rxn07434 | 3MOP + TPP + H+ → 2-Methyl-1-hydroxybutyl-TPP + CO2 | cytosol | 1.2.4.4 | (EB819_RS06615 or EB819_RS05355) and (EB819_RS06615 or EB819_RS05355) | -
rxn07435 | Lipoamide + 2-Methyl-1-hydroxybutyl-TPP ⇌ S-(2-Methylbutanoyl)-dihydrolipoamide-E + TPP | cytosol | 1.2.4.4 | (EB819_RS06615 or EB819_RS05355) and (EB819_RS06615 or EB819_RS05355) | -
rxn07433 | 3-Methyl-1-hydroxybutyl-TPP + Lipoamide ⇌ S-(3-Methylbutanoyl)-dihydrolipoamide-E + TPP | cytosol | 1.2.4.4 | (EB819_RS06615 or EB819_RS05355) and (EB819_RS06615 or EB819_RS05355) | -
rxn07430 | TPP + H+ + 3-Methyl-2-oxobutanoate → CO2 + 2-Methyl-1-hydroxypropyl-TPP | cytosol | 1.2.4.4 | (EB819_RS06615 or EB819_RS05355) and (EB819_RS06615 or EB819_RS05355) | -
rxn07432 | TPP + H+ + 4MOP → CO2 + 3-Methyl-1-hydroxybutyl-TPP | cytosol | 1.2.4.4 | (EB819_RS06615 or EB819_RS05355) and (EB819_RS06615 or EB819_RS05355) | -
3-methylbutanoyl-CoA:enzyme N6-(dihydrolipoyl)lysine S-(3-methylbutanoyl)transferase | Isovaleryl-CoA + Dihydrolipoamide ⇌ CoA + S-(3-Methylbutanoyl)-dihydrolipoamide-E | cytosol | 2.3.1.168 | EB819_RS05120 or EB819_RS06360 | -
(S)-2-methylbutanoyl-CoA:enzyme N6-(dihydrolipoyl)lysine S-(2-methylbutanoyl)transferase | 2-Methylbutyryl-CoA + Dihydrolipoamide ⇌ CoA + S-(2-Methylbutanoyl)-dihydrolipoamide-E | cytosol | 2.3.1.168 | EB819_RS05120 or EB819_RS06360 | -
(S)-3-Hydroxy-3-methylglutaryl-CoA hydro-lyase (trans-3-methylglutaconyl-CoA-forming) | HMG-CoA ⇌ 3-Methylglutaconyl-CoA + H2O | cytosol | 4.2.1.18 | EB819_RS09375 | -
L-Isoleucine:2-oxoglutarate aminotransferase | L-Isoleucine + 2-Oxoglutarate ⇌ L-Glutamate + 3MOP | cytosol | 2.6.1.42 | EB819_RS03045 or EB819_RS04545 | -
L-Valine:2-oxoglutarate aminotransferase | L-Valine + 2-Oxoglutarate ⇌ L-Glutamate + 3-Methyl-2-oxobutanoate | cytosol | 2.6.1.42, 2.6.1.6 | EB819_RS03045 or EB819_RS04545 | -
L-Leucine:2-oxoglutarate aminotransferase | 2-Oxoglutarate + L-Leucine ⇌ 4MOP + L-Glutamate | cytosol | 2.6.1.42, 2.6.1.6, 2.6.1.67 | EB819_RS03045 or EB819_RS04545 | -
(S)-3-Hydroxyisobutyryl-CoA hydro-lyase | Methacrylyl-CoA + H2O ⇌ (S)-3-Hydroxyisobutyryl-CoA | cytosol | 4.2.1.17 | EB819_RS10035 or EB819_RS09420 | -
(2S,3S)-3-Hydroxy-2-methylbutanoyl-CoA hydro-liase | 2-methyl-3-hydroxy-butyryl-CoA ⇌ Tiglyl-CoA + H2O | cytosol | 4.2.1.17 | EB819_RS10035 or EB819_RS09420 | -
(R)-Methylmalonyl-CoA CoA-carbonylmutase | L-methylmalonyl-CoA ⇌ Succinyl-CoA | cytosol | 5.4.99.2 | EB819_RS00105 or scpA or EB819_RS04980 | -
3-Methylcrotonoyl-CoA:carbon-dioxide ligase (ADP-forming) | Dimethylacryloyl-CoA + ATP + H2CO3 → ADP + Phosphate + H+ + 3-Methylglutaconyl-CoA | cytosol | 6.4.1.4 | EB819_RS09835 | -

Subsystem: Valine, leucine and isoleucine degradation